Monobactam biosynthesis - Brevundimonas sp. NIBR11
KEGG pathway bren00261
Organism: Brevundimonas sp. NIBR11 (Prokaryotes > Bacteria > Alphaproteobacteria > Brevundimonas)
The steps and any description are KEGG's general ones. This genome's genes are matched to them by orthology.
Only part of this genome's gene assignments is listed here.
Class: Metabolism > Biosynthesis of other secondary metabolites

[Reactions]
* L-Aspartate => 4-Phospho-L-aspartate. ATP + L-Aspartate <=> ADP + 4-Phospho-L-aspartate (R00480, EC 2.7.2.4). Catalysed by aspartate kinase: lysC (KKHFBJBL_03010).
* Sulfate => Adenylyl sulfate. ATP + Sulfate <=> Diphosphate + Adenylyl sulfate (R00529, EC 2.7.7.4). Catalysed by bifunctional enzyme CysN/CysC: cysNC (KKHFBJBL_00315); sulfate adenylyltransferase subunit 2: cysD (KKHFBJBL_00314).
* Pyruvate + L-Aspartate 4-semialdehyde => (2S,4S)-4-Hydroxy-2,3,4,5-tetrahydrodipicolinate. L-Aspartate 4-semialdehyde + Pyruvate <=> (2S,4S)-4-Hydroxy-2,3,4,5-tetrahydrodipicolinate + H2O (R10147, EC 4.3.3.7). Catalysed by 4-hydroxy-tetrahydrodipicolinate synthase: dapA (KKHFBJBL_01445).
* (2S,4S)-4-Hydroxy-2,3,4,5-tetrahydrodipicolinate => 2,3,4,5-Tetrahydrodipicolinate. 2,3,4,5-Tetrahydrodipicolinate + NAD+ + H2O <=> (2S,4S)-4-Hydroxy-2,3,4,5-tetrahydrodipicolinate + NADH + H+ (R04198, EC 1.17.1.8). Catalysed by 4-hydroxy-tetrahydrodipicolinate reductase: dapB (KKHFBJBL_02858).
* (2S,4S)-4-Hydroxy-2,3,4,5-tetrahydrodipicolinate => 2,3,4,5-Tetrahydrodipicolinate. 2,3,4,5-Tetrahydrodipicolinate + NADP+ + H2O <=> (2S,4S)-4-Hydroxy-2,3,4,5-tetrahydrodipicolinate + NADPH + H+ (R04199, EC 1.17.1.8). Catalysed by 4-hydroxy-tetrahydrodipicolinate reductase: dapB.

[Other genes on the map]
* asd2 (KKHFBJBL_02995): aspartate-semialdehyde dehydrogenase [K00133; EC 1.2.1.11]
